One subsystem of 946 (emmaatlls/git_repository), a genome-scale metabolic model of an organism or community that the file does not name: 7 reactions.
The model file names no subsystems; reactions are grouped by the subsystem or pathway that their identifiers have in BiGG, VMH, KEGG or MetaCyc, so a group may be only a fragment of its pathway.

reaction | equation | compartment | EC | gene rule | PMID
Acyl-[acyl-carrier-protein] synthetase  (n-C16:0) | Acyl carrier protein + ATP + Hexadecanoate (n-C16:0) -> AMP + Palmitoyl-ACP (n-C16:0ACP) + Diphosphate | cytosol | 6.2.1.20 | - | -
D-alanine-D-alanine ligase (reversible) | 2 D-Alanine + ATP <-> ADP + D-Alanyl-D-alanine + H+ + Phosphate | cytosol | 6.3.2.4 | - | -
UDP-N-acetylmuramoyl-L-alanyl-D-glutamyl-meso-2,6-diaminopimeloyl-D-alanyl-D-alanine synthetase | D-Alanyl-D-alanine + ATP + UDP-N-acetylmuramoyl-L-alanyl-D-gamma-glutamyl-meso-2,6-diaminopimelate -> ADP + H+ + Phosphate + UDP-N-acetylmuramoyl-L-alanyl-D-glutamyl-meso-2,6-diaminopimeloyl-D-alanyl-D-alanine | cytosol | 6.3.2.10 | - | -
Phospho-N-acetylmuramoyl-pentapeptide-transferase (meso-2,6-diaminopimelate) | Undecaprenyl phosphate + UDP-N-acetylmuramoyl-L-alanyl-D-glutamyl-meso-2,6-diaminopimeloyl-D-alanyl-D-alanine -> Undecaprenyl-diphospho-N-acetylmuramoyl-L-alanyl-D-glutamyl-meso-2,6-diaminopimeloyl-D-alanyl-D-alanine + UMP | cytosol | 2.7.8.13 | - | -
UDP-N-acetylglucosamine-N-acetylmuramyl-(pentapeptide)pyrophosphoryl-undecaprenol N-acetylglucosamine transferase | UDP-N-acetyl-D-glucosamine + Undecaprenyl-diphospho-N-acetylmuramoyl-L-alanyl-D-glutamyl-meso-2,6-diaminopimeloyl-D-alanyl-D-alanine -> H+ + Undecaprenyl-diphospho-N-acetylmuramoyl-(N-acetylglucosamine)-L-ala-D-glu-meso-2,6-diaminopimeloyl-D-ala-D-ala + UDP | cytosol | 2.4.1.227 | - | -
UDP-N-acetylglucosamine 1-carboxyvinyltransferase | Phosphoenolpyruvate + UDP-N-acetyl-D-glucosamine -> Phosphate + UDP-N-acetyl-3-O-(1-carboxyvinyl)-D-glucosamine | cytosol | 2.5.1.7 | - | -
Undecaprenyl-diphosphatase | H2O + Undecaprenyl diphosphate -> H+ + Phosphate + Undecaprenyl phosphate | cytosol | - | - | -

Subsystem: Cell Envelope Biosynthesis